One subsystem of 1196166.3 (emmamglass/PATHGENN), a genome-scale metabolic model of Listeria monocytogenes serotype 1/2a str. 10-0813: 19 reactions and 30 genes.
The model file names no subsystems; reactions are grouped by the subsystem or pathway that their identifiers have in BiGG, VMH, KEGG or MetaCyc, so a group may be only a fragment of its pathway.
Gene identifiers with a prefix, such as lmoc:LMOSLCC5850_0916, appear to be sequence matches in KEGG and can belong to other species.

1. Succinate-Semialdehyde Dehydrogenase (Nad(P)+), EC 1.2.1.16, 1.2.1.79
   4-Oxobutanoate + H2O + NADP <-> NADPH + Succinate + 2 H+  (cytosol)
   Genes: lmoc:LMOSLCC5850_0916

2. Succinate-semialdehyde dehydrogenase, EC 1.2.1.16, 1.2.1.24
   H2O + NAD + 4-Oxobutanoate <-> NADH + Succinate + 2 H+  (cytosol)
   Genes: lmoc:LMOSLCC5850_0916

3. 2-Oxosuccinamate amidohydrolase, EC 3.5.1.-, 3.5.1.3
   2-Oxosuccinamate + H2O <-> NH3 + Oxaloacetate  (cytosol)
   Genes: cthm:CFE_0449 or liw:AX25_09275 or lmt:LMRG_02589

4. 2-oxoglutarate-glutamate aminotransferase, EC 2.6.1.1
   2-Oxoglutarate + L-Aspartate <-> L-Glutamate + Oxaloacetate  (cytosol)
   Genes: pfu:PF0522 or lmn:LM5578_2098

5. Glutamate-Ammonia Ligase, EC 6.3.1.2
   ATP + L-Glutamate + NH3 -> ADP + Phosphate + L-Glutamine + H+  (cytosol)
   Genes: lmo:lmo1299

6. AS, EC 6.3.5.4
   H2O + ATP + L-Aspartate + L-Glutamine -> L-Asparagine + PPi + AMP + L-Glutamate + 2 H+  (cytosol)
   Genes: lmo:lmo1663

7. GLUDC, EC 4.1.1.15
   L-Glutamate + H+ -> GABA + CO2  (cytosol)
   Genes: lmn:LM5578_2629 or lmn:LM5578_0480 or lmt:LMRG_01479

8. GOGAT, EC 1.4.1.13
   NADP + 2 L-Glutamate <-> NADPH + 2-Oxoglutarate + L-Glutamine + H+  (cytosol)
   Genes: lmt:LMRG_02538 or lmt:LMRG_02537

9. 2-Oxoglutaramate amidohydrolase, EC 3.5.1.-, 3.5.1.111, 3.5.1.3
   2-Oxoglutaramate + H2O <-> NH3 + 2-Oxoglutarate  (cytosol)
   Genes: cthm:CFE_0449 or liw:AX25_09275 or lmt:LMRG_02589

10. Glutamate Dehydrogenase 2, EC 1.4.1.3, 1.4.1.4
   H2O + NADP + L-Glutamate <-> NADPH + NH3 + 2-Oxoglutarate + H+  (cytosol)
   Genes: lmt:LMRG_02538 or lmo:lmo0560 or mbj:KQ51_01037 or lmt:LMRG_02537

11. ALT, EC 2.6.1.2
   2-Oxoglutarate + L-Alanine <-> Pyruvate + L-Glutamate  (cytosol)
   Genes: lrn:CMV25_06685

12. L-Alanine:NAD+ oxidoreductase (deaminating), EC 1.4.1.1
   H2O + NAD + L-Alanine <-> NADH + NH3 + Pyruvate + H+  (cytosol)
   Genes: lmo:lmo1579

13. Glucosamine--Fructose-6-Phosphate Aminotransferase (Isomerizing), EC 2.6.1.16
   L-Glutamine + D-fructose-6-phosphate <-> L-Glutamate + D-Glucosamine phosphate  (cytosol)
   Genes: aar:Acear_2105 or lmt:LMRG_00415 or pseg:D3H65_15160

14. GLUN, EC 3.5.1.2, 3.5.1.38, 6.3.5.4
   H2O + L-Glutamine -> NH3 + L-Glutamate  (cytosol)
   Genes: lmo:lmo1836 or lmt:LMRG_00982 or haxi:HAALTHF_04080n

15. ASNN, EC 3.5.1.1, 3.5.1.38
   H2O + L-Asparagine -> NH3 + L-Aspartate  (cytosol)
   Genes: lec:LGMK_02530 or lmo:lmo1940

16. ARGSS, EC 6.3.4.5
   L-Aspartate + Citrulline + ATP -> AMP + L-Argininosuccinate + PPi + 2 H+  (cytosol)
   Genes: lmo:lmo2090

17. 2-(Nomega-L-arginino)succinate arginine-lyase (fumarate-forming), EC 4.3.2.1
   L-Argininosuccinate <-> L-Arginine + Fumarate  (cytosol)
   Genes: lmt:LMRG_01242 or cbol:CGC65_22565

18. L-Aspartate ammonia-lyase, EC 3.5.1.38, 4.3.1.1
   L-Aspartate <-> NH3 + Fumarate  (cytosol)
   Genes: nev:NTE_00759

19. L-ASPARTATE-OXIDASE-RXN, EC 1.4.3.16, 1.4.3.2
   H2O + O2 + L-Aspartate -> NH3 + H2O2 + Oxaloacetate  (cytosol)
   Genes: lmt:LMRG_01172

Subsystem: Alanine, aspartate and glutamate metabolism